Peptide metabolism in Enterococcus faecium H17575
Subsystem of AGORA2 Enterococcus faecium H17575, a genome-scale metabolic model of Enterococcus faecium H17575, version 2.01. It holds 18 reactions and 3 genes.

1. Hydrolysis of L-alanyl-L-aspartate, EC 3.4.11.23
   L-alanyl-L-aspartate + Water ⇌ L-alanine + L-aspartate  (cytosol)
   Genes: SIA_RS11560 or SIA_RS11325 or SIA_RS06550

2. Hydrolysis of L-alanyl-L-glutamine, EC 3.4.11.23
   L-alanyl-L-glutamine + Water ⇌ L-alanine + L-glutamine  (cytosol)
   Genes: SIA_RS11560 or SIA_RS11325 or SIA_RS06550

3. Hydrolysis of L-alanyl-L-glutamate, EC 3.4.11.23
   L-alanyl-L-glutamate + Water ⇌ L-alanine + L-glutamate  (cytosol)
   Genes: SIA_RS11560 or SIA_RS11325 or SIA_RS06550

4. Hydrolysis of L-alanylglycine, EC 3.4.11.23
   L-alanylglycine + Water ⇌ L-alanine + Glycine  (cytosol)
   Genes: SIA_RS11560 or SIA_RS11325 or SIA_RS06550

5. Hydrolysis of L-alanyl-L-histidine, EC 3.4.11.23
   L-alanyl-L-histidine + Water ⇌ L-alanine + L-histidine  (cytosol)
   Genes: SIA_RS11560 or SIA_RS11325 or SIA_RS06550

6. Hydrolysis of L-alanyl-L-leucine, EC 3.4.11.23
   L-alanyl-L-leucine + Water ⇌ L-alanine + L-leucine  (cytosol)
   Genes: SIA_RS11560 or SIA_RS11325 or SIA_RS06550

7. Hydrolysis of L-alanyl-L-threonine, EC 3.4.11.23
   L-alanyl-L-threonine + Water ⇌ L-alanine + L-threonine  (cytosol)
   Genes: SIA_RS11560 or SIA_RS11325 or SIA_RS06550

8. Hydrolysis of L-methionyl-L-alanine, EC 3.4.11.23
   Water + L-methionyl-L-alanine ⇌ L-alanine + L-methionine  (cytosol)
   Genes: SIA_RS11560 or SIA_RS11325 or SIA_RS06550

9. Hydrolysis of Glycyl-L-methionine, EC 3.4.11.23
   Glycyl-L-methionine + Water ⇌ Glycine + L-methionine  (cytosol)
   Genes: SIA_RS11560 or SIA_RS11325 or SIA_RS06550

10. Hydrolysis of Glycyl-L-asparagine, EC 3.4.11.23
   Glycyl-L-asparagine + Water ⇌ L-asparagine + Glycine  (cytosol)
   Genes: SIA_RS11560 or SIA_RS11325 or SIA_RS06550

11. Hydrolysis of Glycyl-L-aspartate, EC 3.4.11.23
   Glycyl-L-aspartate + Water ⇌ L-aspartate + Glycine  (cytosol)
   Genes: SIA_RS11560 or SIA_RS11325 or SIA_RS06550

12. Hydrolysis of Glycyl-L-glutamine, EC 3.4.11.23
   Glycyl-L-glutamine + Water ⇌ L-glutamine + Glycine  (cytosol)
   Genes: SIA_RS11560 or SIA_RS11325 or SIA_RS06550

13. Hydrolysis of Glycyl-L-glutamate, EC 3.4.11.23
   Glycyl-L-glutamate + Water ⇌ L-glutamate + Glycine  (cytosol)
   Genes: SIA_RS11560 or SIA_RS11325 or SIA_RS06550

14. Hydrolysis of Glycylleucine, EC 3.4.11.2
   Glycylleucine + Water ⇌ Glycine + L-leucine  (cytosol)
   Genes: SIA_RS11560 or SIA_RS11325 or SIA_RS06550

15. Hydrolysis of Glycylphenylalanine, EC 3.4.11.2
   Glycylphenylalanine + Water ⇌ Glycine + L-phenylalanine  (cytosol)
   Genes: SIA_RS11560 or SIA_RS11325 or SIA_RS06550

16. Hydrolysis of Prolylglycine, EC 3.4.13.18
   Glycylproline + Water ⇌ Glycine + L-proline  (cytosol)
   Genes: SIA_RS11560 or SIA_RS11325 or SIA_RS06550

17. Hydrolysis of Glycyl-L-tyrosine, EC 3.4.11.23
   Glycyl-L-tyrosine + Water ⇌ Glycine + L-tyrosine  (cytosol)
   Genes: SIA_RS11560 or SIA_RS11325 or SIA_RS06550

18. Gly-Cys aminopeptidase
   Gly-Cys + Water → L-cysteine + Glycine  (cytosol)
   Genes: SIA_RS11560 or SIA_RS11325 or SIA_RS06550

Genes: SIA_RS11560, SIA_RS11325, SIA_RS06550